Gut microbiome atlas model msp_0037: Galactose metabolism
Organism: Bacteroides salyersiae (metagenomic species pangenome msp_0037)
24 reactions.
The model file names no subsystems; reactions are grouped by the subsystem or pathway that their identifiers have in BiGG, VMH, KEGG or MetaCyc, so a group may be only a fragment of its pathway.

1. UDPglucose 4-epimerase (rxn00214), EC 5.1.3.2
   UDP-glucose <-> UDP-galactose  (cytosol)

2. Galactosylglycerol galactohydrolase (rxn00819), EC 3.2.1.22
   H2O + Galactosylglycerol -> Glycerol + Galactose  (cytosol)

3. ATP:D-galactose 1-phosphotransferase (rxn00808), EC 2.7.1.6
   ATP + Galactose -> ADP + D-Galactose 1-phosphate  (cytosol)

4. D-Galactose:NAD+ 1-oxidoreductase (rxn11551), EC 1.1.1.21
   NADH + H+ + Galactose <-> NAD + Dulcose  (cytosol)

5. D-Galactose:NADP+ 1-oxidoreductase (rxn11552), EC 1.1.1.21
   NADPH + H+ + Galactose <-> NADP + Dulcose  (cytosol)

6. 1-alpha-D-Galactosyl-myo-inositol galactohydrolase (rxn00890), EC 3.2.1.22
   H2O + Galactinol -> Galactose + L-Inositol  (cytosol)

7. 1-alpha-D-Galactosyl-myo-inositol:sucrose (rxn01738), EC 2.4.1.82
   Sucrose + Galactinol <-> L-Inositol + Melitose  (cytosol)

8. Raffinose galactohydrolase (rxn00818), EC 3.2.1.22
   H2O + Melitose -> Sucrose + Galactose  (cytosol)

9. alpha-D-Glucoside glucohydrolase (rxn00575), EC 3.2.1.20, 3.2.1.26, 3.2.1.48
   H2O + Sucrose -> D-Glucose + D-Fructose  (cytosol)

10. Raffinose fructohydrolase (rxn01737), EC 3.2.1.26
   H2O + Melitose -> D-Fructose + Melibiose  (cytosol)

11. alpha-D-Glucoside glucohydrolase (rxn00817), EC 3.2.1.20, 3.2.1.22
   H2O + Melibiose -> D-Glucose + Galactose  (cytosol)

12. Epimelibiose galactohydrolase (rxn00977), EC 3.2.1.22
   H2O + Epimelibiose -> Galactose + D-Mannose  (cytosol)

13. Melibiitol galactohydrolase (rxn02093), EC 3.2.1.22
   H2O + Melibiitol -> Galactose + Sorbitol  (cytosol)

14. D-Galactonate hydro-lyase (rxn02173), EC 4.2.1.6
   D-Galactonate -> H2O + 2-Dehydro-3-deoxy-D-galactonate  (cytosol)

15. ATP:D-tagatose-6-phosphate 1-phosphotransferase (rxn02314), EC 2.7.1.11, 2.7.1.144, 2.7.1.145, 2.7.1.56
   ATP + D-Tagatose 6-phosphate -> ADP + D-Tagatose 1,6-biphosphate  (cytosol)

16. D-Tagatose 1,6-bisphosphate triosephosphate lyase (rxn00787), EC 4.1.2.40
   D-Tagatose 1,6-biphosphate <-> Glycerone-phosphate + Glyceraldehyde3-phosphate  (cytosol)

17. ITP:D-Tagatose 6-phosphate 1-phosphotransferase (rxn02317), EC 2.7.1.11
   ITP + D-Tagatose 6-phosphate <-> IDP + D-Tagatose 1,6-biphosphate  (cytosol)

18. CTP:D-Tagatose 6-phosphate 1-phosphotransferase (rxn02315), EC 2.7.1.11
   CTP + D-Tagatose 6-phosphate -> CDP + D-Tagatose 1,6-biphosphate  (cytosol)

19. UTP:D-Tagatose 6-phosphate 1-phosphotransferase (rxn02316), EC 2.7.1.11
   UTP + D-Tagatose 6-phosphate -> UDP + D-Tagatose 1,6-biphosphate  (cytosol)

20. a-galactosidase (stachyose) (rxn02596), EC 3.2.1.22
   H2O + Stachyose -> Galactose + Melitose  (cytosol)

21. Stachyose fructohydrolase (rxn02597), EC 3.2.1.26
   H2O + Stachyose -> D-Fructose + Manninotriose  (cytosol)

22. rxn03838, EC 3.2.1.22
   H2O + Manninotriose -> Galactose + Melibiose  (cytosol)

23. Protein-N(pai)-phosphohistidine:sugar N(pai)-phosphotransferase (rxn06677), EC 2.7.1.69
   H+ + LACT + Protein N-pros-phosphohistidine -> Lactose-6-phosphate + Protein histidine  (cytosol)

24. Protein-N(pai)-phosphohistidine:N-Acetyl-D-galactosamine (rxn11878), EC 2.7.1.69
   H+ + N-Acetyl-D-chondrosamine + Protein N-pros-phosphohistidine -> N-Acetyl-D-galactosamine 6-phosphate + Protein histidine  (cytosol)